One subsystem of SRR9219980.asm1 (Gibbons-Lab/2021_microbiome_course_data), a genome-scale metabolic model of an organism or community that the file does not name: 49 reactions and 18 genes.
The model file names no subsystems; reactions are grouped by the subsystem or pathway that their identifiers have in BiGG, VMH, KEGG or MetaCyc, so a group may be only a fragment of its pathway.

- FAD + Hexanoyl-CoA (n-C6:0CoA) <-> FADH2 + Trans-Hex-2-enoyl-CoA in the cytosol. Acyl-CoA dehydrogenase (hexanoyl-CoA) (EC 1.3.99.3), encoded by k141_103_64 or k141_151_18 or k141_203_26 or k141_51_11.
- (S)-3-Hydroxyhexanoyl-CoA <-> H2O + Trans-Hex-2-enoyl-CoA in the cytosol. 3-hydroxyacyl-CoA dehydratase (3-hydroxyhexanoyl-CoA) (EC 4.2.1.17, 4.2.1.74), encoded by k141_203_25 or k141_35_2.
- FAD + Octanoyl-CoA (n-C8:0CoA) <-> FADH2 + Trans-Oct-2-enoyl-CoA in the cytosol. Acyl-CoA dehydrogenase (octanoyl-CoA) (EC 1.3.3.6, 1.3.8.7, 1.3.8.8, 1.3.99.-, 1.3.99.3), encoded by k141_103_64 or k141_151_18 or k141_203_26 or k141_51_11.
- (S)-3-Hydroxyoctanoyl-CoA <-> H2O + Trans-Oct-2-enoyl-CoA in the cytosol. 3-hydroxyacyl-CoA dehydratase (3-hydroxyoctanoyl-CoA) (EC 4.2.1.17, 4.2.1.74), encoded by k141_203_25 or k141_35_2.
- Decanoyl-CoA (n-C10:0CoA) + FAD <-> Trans-Dec-2-enoyl-CoA + FADH2 in the cytosol. Acyl-CoA dehydrogenase (decanoyl-CoA) (EC 1.3.99.3), encoded by k141_103_64 or k141_151_18 or k141_203_26 or k141_51_11.
- (S)-3-Hydroxydecanoyl-CoA <-> Trans-Dec-2-enoyl-CoA + H2O in the cytosol. 3-hydroxyacyl-CoA dehydratase (3-hydroxydecanoyl-CoA) (EC 4.2.1.17, 4.2.1.74), encoded by k141_203_25 or k141_35_2.
- Dodecanoyl-CoA (n-C12:0CoA) + FAD <-> Trans-Dodec-2-enoyl-CoA + FADH2 in the cytosol. Acyl-CoA dehydrogenase (dodecanoyl-CoA) (EC 1.3.3.6, 1.3.8.7, 1.3.8.8, 1.3.99.-, 1.3.99.3), encoded by k141_103_64 or k141_151_18 or k141_203_26 or k141_51_11.
- (S)-3-Hydroxydodecanoyl-CoA <-> Trans-Dodec-2-enoyl-CoA + H2O in the cytosol. 3-hydroxyacyl-CoA dehydratase (3-hydroxydodecanoyl-CoA) (EC 4.2.1.17, 4.2.1.74), encoded by k141_203_25 or k141_35_2.
- FAD + Tetradecanoyl-CoA (n-C14:0CoA) <-> FADH2 + Trans-Tetradec-2-enoyl-CoA in the cytosol. Acyl-CoA dehydrogenase (tetradecanoyl-CoA) (EC 1.3.3.6, 1.3.8.7, 1.3.8.8, 1.3.8.9, 1.3.99.-, 1.3.99.3), encoded by k141_103_64 or k141_151_18 or k141_203_26 or k141_51_11.
- Tetradecenoyl-CoA (n-C14:1CoA) <-> Trans-Tetradec-2-enoyl-CoA in the cytosol. 3-cis-2-trans-enoyl-CoA isomerase (EC 5.3.3.8), encoded by k141_203_25 or k141_35_2.
- (S)-3-Hydroxytetradecanoyl-CoA <-> H2O + Trans-Tetradec-2-enoyl-CoA in the cytosol. 3-hydroxyacyl-CoA dehydratase (3-hydroxytetradecanoyl-CoA) (EC 4.2.1.17, 4.2.1.74), encoded by k141_203_25 or k141_35_2.
- FAD + Stearoyl-CoA (n-C18:0CoA) <-> FADH2 + Trans-Octadec-2-enoyl-CoA in the cytosol. Acyl-CoA dehydrogenase (octadecanoyl-CoA), encoded by k141_103_64 or k141_151_18 or k141_203_26 or k141_51_11.
- Octadecenoyl-CoA (n-C18:1CoA) <-> Trans-Octadec-2-enoyl-CoA in the cytosol. 3-cis-2-trans-enoyl-CoA isomerase (EC 5.3.3.8), encoded by k141_203_25 or k141_35_2.
- (S)-3-Hydroxyoctadecanoyl-CoA <-> H2O + Trans-Octadec-2-enoyl-CoA in the cytosol. 3-hydroxyacyl-CoA dehydratase (3-hydroxyoctadecanoyl-CoA) (EC 4.2.1.134, 4.2.1.17), encoded by k141_203_25 or k141_35_2.
- Hexadecenoyl-CoA (n-C16:1CoA) <-> Trans-Hexadec-2-enoyl-CoA in the cytosol. 3-cis-2-trans-enoyl-CoA isomerase (EC 5.3.3.8), encoded by k141_203_25 or k141_35_2.
- FAD + Palmitoyl-CoA (n-C16:0CoA) <-> FADH2 + Trans-Hexadec-2-enoyl-CoA in the cytosol. Acyl-CoA dehydrogenase (hexadecanoyl-CoA) (EC 1.3.3.6, 1.3.8.7, 1.3.8.8, 1.3.8.9, 1.3.99.-, 1.3.99.3), encoded by k141_103_64 or k141_151_18 or k141_203_26 or k141_51_11.
- (S)-3-Hydroxyhexadecanoyl-CoA <-> H2O + Trans-Hexadec-2-enoyl-CoA in the cytosol. 3-hydroxyacyl-CoA dehydratase (3-hydroxyhexadecanoyl-CoA) (EC 4.2.1.17, 4.2.1.74), encoded by k141_203_25 or k141_35_2.
- 2 Acetyl-CoA <-> Acetoacetyl-CoA + CoA in the cytosol. Acetyl-CoA C-acetyltransferase (EC 2.3.1.9), encoded by k141_36_39.
- Acetoacetyl-CoA + H+ + NADH <-> (S)-3-Hydroxybutanoyl-CoA + NAD+ in the cytosol. 3-hydroxyacyl-CoA dehydrogenase (acetoacetyl-CoA) (EC 1.1.1.35), encoded by k141_35_17 or k141_35_2.
- (S)-3-Hydroxybutanoyl-CoA <-> Crotonoyl-CoA + H2O in the cytosol. 3-hydroxyacyl-CoA dehydratase (3-hydroxybutanoyl-CoA) (EC 4.2.1.150, 4.2.1.17, 4.2.1.55), encoded by k141_203_25 or k141_35_2.
- Crotonoyl-CoA + FADH2 -> Butanoyl-CoA + FAD in the cytosol. Acyl-CoA dehydrogenase (butanoyl-CoA), encoded by k141_203_17 or k141_203_26 or k141_9_1.
- Acetyl-CoA + Butanoyl-CoA <-> 3-Oxohexanoyl-CoA + CoA in the cytosol. Acetyl-CoA C-acyltransferase (butanoyl-CoA) (r) (EC 2.3.1.16, 2.3.1.9), encoded by k141_36_39.
- 3-Oxohexanoyl-CoA + H+ + NADH <-> (S)-3-Hydroxyhexanoyl-CoA + NAD+ in the cytosol. 3-hydroxyacyl-CoA dehydrogenase (3-oxohexanoyl-CoA) (EC 1.1.1.211, 1.1.1.35), encoded by k141_35_2.
- (S)-3-Hydroxyhexanoyl-CoA + NAD+ -> 3-Oxohexanoyl-CoA + H+ + NADH in the cytosol. 3-hydroxyacyl-CoA dehydrogenase (3-oxohexanoyl-CoA) (EC 1.1.1.211, 1.1.1.35), encoded by k141_35_2.
- Butanoyl-CoA + FAD -> Crotonoyl-CoA + FADH2 in the cytosol. Acyl-CoA dehydrogenase (butanoyl-CoA) (EC 1.3.3.6, 1.3.8.1, 1.3.8.7, 1.3.99.-, 1.3.99.3), encoded by k141_103_64 or k141_151_18 or k141_203_26 or k141_51_11.
- (S)-3-Hydroxybutanoyl-CoA + NAD+ -> Acetoacetyl-CoA + H+ + NADH in the cytosol. 3-hydroxyacyl-CoA dehydrogenase (acetoacetyl-CoA) (EC 1.1.1.35), encoded by k141_35_2.
- Acetyl-CoA + Hexanoyl-CoA (n-C6:0CoA) <-> 3-Oxooctanoyl-CoA + CoA in the cytosol. Acetyl-CoA C-acyltransferase (hexanoyl-CoA) (r) (EC 2.3.1.9), encoded by k141_36_39.
- 3-Oxooctanoyl-CoA + H+ + NADH <-> (S)-3-Hydroxyoctanoyl-CoA + NAD+ in the cytosol. 3-hydroxyacyl-CoA dehydrogenase (3-oxooctanoyl-CoA) (EC 1.1.1.211, 1.1.1.35), encoded by k141_35_2.
- (S)-3-Hydroxyoctanoyl-CoA + NAD+ -> 3-Oxooctanoyl-CoA + H+ + NADH in the cytosol. 3-hydroxyacyl-CoA dehydrogenase (3-oxooctanoyl-CoA) (EC 1.1.1.211, 1.1.1.35), encoded by k141_35_2.
- Acetyl-CoA + Octanoyl-CoA (n-C8:0CoA) <-> 3-Oxodecanoyl-CoA + CoA in the cytosol. Acetyl-CoA C-acyltransferase (octanoyl-CoA) (r) (EC 2.3.1.16, 2.3.1.9), encoded by k141_36_39.
- 3-Oxodecanoyl-CoA + H+ + NADH <-> (S)-3-Hydroxydecanoyl-CoA + NAD+ in the cytosol. 3-hydroxyacyl-CoA dehydrogenase (3-oxodecanoyl-CoA) (EC 1.1.1.211, 1.1.1.35), encoded by k141_35_2.
- (S)-3-Hydroxydecanoyl-CoA + NAD+ -> 3-Oxodecanoyl-CoA + H+ + NADH in the cytosol. 3-hydroxyacyl-CoA dehydrogenase (3-oxodecanoyl-CoA) (EC 1.1.1.211, 1.1.1.35), encoded by k141_35_2.
- Acetyl-CoA + Decanoyl-CoA (n-C10:0CoA) <-> 3-Oxododecanoyl-CoA + CoA in the cytosol. Acetyl-CoA C-acyltransferase (decanoyl-CoA) (r) (EC 2.3.1.9), encoded by k141_36_39.
- 3-Oxododecanoyl-CoA + H+ + NADH <-> (S)-3-Hydroxydodecanoyl-CoA + NAD+ in the cytosol. 3-hydroxyacyl-CoA dehydrogenase (3-oxododecanoyl-CoA) (EC 1.1.1.211, 1.1.1.35), encoded by k141_35_2.
- (S)-3-Hydroxydodecanoyl-CoA + NAD+ -> 3-Oxododecanoyl-CoA + H+ + NADH in the cytosol. 3-hydroxyacyl-CoA dehydrogenase (3-oxododecanoyl-CoA) (EC 1.1.1.211, 1.1.1.35), encoded by k141_35_2.
- Acetyl-CoA + Dodecanoyl-CoA (n-C12:0CoA) <-> 3-Oxotetradecanoyl-CoA + CoA in the cytosol. Acetyl-CoA C-acyltransferase (dodecanoyl-CoA) (r) (EC 2.3.1.16, 2.3.1.9), encoded by k141_36_39.
- 3-Oxotetradecanoyl-CoA + H+ + NADH <-> (S)-3-Hydroxytetradecanoyl-CoA + NAD+ in the cytosol. 3-hydroxyacyl-CoA dehydrogenase (3-oxotetradecanoyl-CoA) (EC 1.1.1.211, 1.1.1.35), encoded by k141_35_2.
- (S)-3-Hydroxytetradecanoyl-CoA + NAD+ -> 3-Oxotetradecanoyl-CoA + H+ + NADH in the cytosol. 3-hydroxyacyl-CoA dehydrogenase (3-oxotetradecanoyl-CoA) (EC 1.1.1.211, 1.1.1.35), encoded by k141_35_2.
- Acetyl-CoA + Tetradecanoyl-CoA (n-C14:0CoA) <-> 3-Oxohexadecanoyl-CoA + CoA in the cytosol. Acetyl-CoA C-acyltransferase (tetradecanoyl-CoA) (r) (EC 2.3.1.155, 2.3.1.16, 2.3.1.9), encoded by k141_36_39.
- 3-Oxohexadecanoyl-CoA + H+ + NADH <-> (S)-3-Hydroxyhexadecanoyl-CoA + NAD+ in the cytosol. 3-hydroxyacyl-CoA dehydrogenase (3-oxohexadecanoyl-CoA) (EC 1.1.1.211, 1.1.1.35), encoded by k141_35_2.
- (S)-3-Hydroxyhexadecanoyl-CoA + NAD+ -> 3-Oxohexadecanoyl-CoA + H+ + NADH in the cytosol. 3-hydroxyacyl-CoA dehydrogenase (3-oxohexadecanoyl-CoA) (EC 1.1.1.211, 1.1.1.35), encoded by k141_35_2.
- 3-Oxooctadecanoyl-CoA + CoA <-> Acetyl-CoA + Palmitoyl-CoA (n-C16:0CoA) in the cytosol. Acetyl-CoA acyltransferase (hexadecanoyl-CoA), (r), encoded by k141_36_39.
- Acetyl-CoA + ATP + Bicarbonate -> ADP + H+ + Malonyl CoA + Phosphate in the cytosol. Acetyl-CoA carboxylase (EC 6.4.1.2), encoded by k141_153_23 or k141_153_24 or k141_153_27 or k141_54_48 or (k141_153_23 and k141_153_25) or (k141_153_23 and k141_54_48) or (k141_153_24 and k141_153_25) or (k141_153_24 and k141_54_48) or (k141_153_25 and k141_153_27) or (k141_153_25 and k141_54_48) or (k141_153_27 and k141_54_48) or (k141_153_23 and k141_153_24 and k141_153_25) or (k141_153_24 and k141_153_27 and k141_54_48) or (k141_153_23 and k141_153_24 and k141_153_25 and k141_153_27) or (k141_153_23 and k141_153_24 and k141_153_27 and k141_54_48) or (k141_108_55 and k141_153_23 and k141_153_24 and k141_153_27 and k141_54_48).
- Acyl carrier protein + Malonyl CoA <-> CoA + Malonyl-[acyl-carrier protein] in the cytosol. Malonyl-CoA-ACP transacylase (EC 2.3.1.-, 2.3.1.0, 2.3.1.39, 2.3.1.85, 2.3.1.86), encoded by k141_153_30 or k141_196_50 or (k141_153_30 and k141_196_50).
- Acetyl-CoA + Propanoyl-CoA <-> 3-Ocopentanoyl-CoA + CoA in the cytosol. Acetyl-CoA C-acyltransferase (3-oxovaleryl-CoA), encoded by k141_36_39.
- 3-Ocopentanoyl-CoA + H+ + NADH <-> 3-Hydroxypentoyl-CoA + NAD+ in the cytosol. 3-hydroxyacyl-CoA dehydrogenase (3-hydroxyacyl-CoA dehydrogenase (3-oxovaleryl-CoA)), encoded by k141_35_2.
- 3-Hydroxypentoyl-CoA <-> H2O + Pent-2-enoyl-CoA in the cytosol. 3-hydroxyacyl-CoA dehydratase (3-hydroxypentanoyl-CoA), encoded by k141_203_25 or k141_35_2.
- 3-Oxooctadecanoyl-CoA + H+ + NADH <-> (S)-3-Hydroxyoctadecanoyl-CoA + NAD+ in the cytosol. 3-hydroxyacyl-CoA dehydrogenase (3-oxooctadecanoyl-CoA), peroxisomal (EC 1.1.1.35), encoded by k141_35_2.
- (S)-3-Hydroxyoctadecanoyl-CoA + NAD+ -> 3-Oxooctadecanoyl-CoA + H+ + NADH in the cytosol. 3-hydroxyacyl-CoA dehydrogenase (3-oxooctadecanoyl-CoA) (EC 1.1.1.35), encoded by k141_203_25 or k141_35_2.

Genes: k141_36_39, k141_153_23, k141_153_24, k141_153_27, k141_54_48, k141_153_25, k141_108_55, k141_103_64, k141_151_18, k141_203_26, k141_51_11, k141_203_17, k141_9_1, k141_203_25, k141_35_2, k141_35_17, k141_153_30, k141_196_50

Subsystem: Membrane Lipid Metabolism